One subsystem of E3R09 (sirno/niche_expansion_data), a genome-scale metabolic model of an organism or community that the file does not name: 6 reactions and 8 genes.
The model file names no subsystems; reactions are grouped by the subsystem or pathway that their identifiers have in BiGG, VMH, KEGG or MetaCyc, so a group may be only a fragment of its pathway.

1. Nicotinate-mononucleotide adenylyltransferase, EC 6.3.5.1
   ATP + Deamino-NAD+ + L-Glutamine + H2O => AMP + L-Glutamate + H+ + NAD+ + Diphosphate  (cytosol)
   Genes: SEED_fig_6666666_289261_peg_1891 or SEED_fig_6666666_289261_peg_2847 or SEED_fig_6666666_289261_peg_3050

2. Nicotinamide ribonucleotide phosphohydrolase, EC 3.1.3.5
   H2O + NMN => Phosphate + N Ribosylnicotinamide C11H15N2O5  (cytosol)
   Genes: SEED_fig_6666666_289261_peg_2225 or SEED_fig_6666666_289261_peg_2682 or SEED_fig_6666666_289261_peg_366

3. Purine nucleoside phosphorylase, EC 2.4.2.1
   Phosphate + N Ribosylnicotinamide C11H15N2O5 <=> H+ + Nicotinamide + Alpha-D-Ribose 1-phosphate  (cytosol)
   Genes: SEED_fig_6666666_289261_peg_458 or SEED_fig_6666666_289261_peg_942

4. Nucleotide phosphatase, EC 2.4.2.1
   H+ + Nicotinate + Alpha-D-Ribose 1-phosphate => Phosphate + Nicotinate D-ribonucleoside  (cytosol)
   Genes: SEED_fig_6666666_289261_peg_458

5. Nicotinate D-ribonucleotide synthase (ATP), EC 2.7.1.173
   ATP + Nicotinate D-ribonucleoside => ADP + H+ + Nicotinate D-ribonucleotide  (cytosol)
   Genes: SEED_fig_6666666_289261_peg_2682

6. 5'-nucleotidase, EC 3.1.3.5
   H2O + Nicotinate D-ribonucleotide => Phosphate + Nicotinate D-ribonucleoside  (cytosol)
   Genes: SEED_fig_6666666_289261_peg_2225 or SEED_fig_6666666_289261_peg_366

Subsystem: NAD Metabolism